Lipoic acid metabolism in Mycobacterium tuberculosis H37Rv
Subsystem of Path2Models BMID000000140663, a genome-scale metabolic model of Mycobacterium tuberculosis H37Rv. It holds 4 reactions and 2 genes.
The model assigns no subsystems; reactions are grouped by the KEGG pathway of their KEGG reaction, so a group may be only a fragment of its pathway. Arrows are two-way because the pipeline did not curate directions.

reaction | equation | compartment | EC | gene rule | PMID
MNXR60506_i: protein N6-(octanoyl)lysine:sulfur sulfurtransferase | 2 5'-deoxyadenosine + 2 L-methionine zwitterion + a [lipoyl-carrier protein] N6-lipoyl-L-lysine <-> 2 S-adenosyl-L-methionine + Protein N6-(octanoyl)lysine + 2 a sulfur acceptor | intracellular | 2.8.1.8 | lipA | -
MNXR48828_i: octanoyl-[acp]:protein N6-octanoyltransferase | apoprotein + octanoyl-[acyl-carrier protein] <-> Protein N6-(octanoyl)lysine + holo-[acyl-carrier protein] | intracellular | 2.3.1.181 | lipB | -
MNXR60508_i: lipoyl-[acp]:protein N6-lipoyltransferase | holo-[acyl-carrier protein] + a [lipoyl-carrier protein] N6-lipoyl-L-lysine <-> Lipoyl-[acp] + apoprotein | intracellular | 2.3.1.181 | lipB | -
MNXR60507_i: octanoyl-[acp]:sulfur sulfurtransferase | 2 5'-deoxyadenosine + 2 L-methionine zwitterion + Lipoyl-[acp] <-> 2 S-adenosyl-L-methionine + 2 a sulfur acceptor + octanoyl-[acyl-carrier protein] | intracellular | 2.8.1.8 | lipA | -

Genes: lipA, lipB